Phenylalanine metabolism in Pseudomonas putida KT2440
Subsystem of Pseudomonas_SEED_model (SystemsBioinformatics/pub-data), a genome-scale metabolic model of Pseudomonas putida KT2440. It holds 11 reactions and 19 genes.
The model file names no subsystems; reactions are grouped by the subsystem or pathway that their identifiers have in BiGG, VMH, KEGG or MetaCyc, so a group may be only a fragment of its pathway.

reaction | equation | compartment | EC | gene rule | PMID
2 phenylacetamide amidohydrolase | H+ + H2O + 2-Phenylacetamide <-> NH3 + PACT | cytosol_0 | 3.5.1.4 | PP_4463 or PP_3846 or PP_0382 or PP_0859 | -
Phenylacetate CoA ligase | ATP + CoA + PACT -> PPi + 2 H+ + AMP + Phenylacetyl-CoA | cytosol_0 | 6.2.1.30 | PP_3356 | -
L Phenylalanine tetrahydrobiopterin oxygen oxidoreductase 4 hydroxylating | O2 + L-Phenylalanine + Tetrahydrobiopterin -> H2O + L-Tyrosine + Dihydrobiopterin | cytosol_0 | 1.14.16.1 | PP_4490 | -
L phenylalanine carboxy lyase phenylethylamine forming | H+ + L-Phenylalanine -> Phenethylamine + CO2 | cytosol_0 | 4.1.1.28, 4.1.1.53 | PP_2552 or PP_1505 | -
Phenethylamine oxygen oxidoreductase deaminating | H2O + O2 + Phenethylamine <-> NH3 + H2O2 + alpha-Tolualdehyde | cytosol_0 | 1.4.3.21, 1.4.3.4, 1.4.3.6 | PP_4155 | -
S 3 hydroxyacyl CoA NAD plus oxidoreductase | 4 H+ + NAD + (3S)-3-Hydroxyadipyl-CoA <-> NADH + 3-Oxoadipyl-CoA | cytosol_0 | 1.1.1.157, 1.1.1.35 | (unknown gene and (PP_2136 or PP_2047)) or (PP_2136 or PP_2047) | -
4 hydroxy 2 oxopentanoate pyruvate lyase acetaldehyde forming | Pyruvate + Acetaldehyde <-> 4-Hydroxy-2-oxovalerate | cytosol_0 | 4.1.3.39 | PP_1791 or PP_1791 | -
L phenylalanine ammonia lyase trans cinnamate forming | L-Phenylalanine <-> NH3 + (E)-Cinnamate | cytosol_0 | 4.3.1.24, 4.3.1.25, 4.3.1.5 | PP_5032 | -
R02601 | H2O + Oxopent-4-enoate -> 4-Hydroxy-2-oxovalerate | cytosol_0 | 4.2.1.80 | PP_2652 | -
L Phenylalanine 2 oxoglutarate aminotransferase | 2-Oxoglutarate + L-Phenylalanine <-> L-Glutamate + Phenylpyruvate | cytosol_0 | 2.6.1.1, 2.6.1.5, 2.6.1.57 | (PP_3590 or PP_1972) or (unknown gene and PP_0967) or PP_1972 | -
Phenylpyruvate oxygen oxidoreductase hydroxylating decarboxylating | O2 + Phenylpyruvate -> CO2 + 2-Hydroxyphenylacetate | cytosol_0 | 1.13.11.27 | (PP_2554 or PP_3433) or (PP_2554 or PP_3433) | -